A KEGG organism pathway
Organism: Paraburkholderia hospita (Prokaryotes > Bacteria > Betaproteobacteria > Paraburkholderia)
Projected from a reference pathway through KEGG orthologs, so not all of it need apply to this organism.

## Reaction sequence 1
Step 1: CO2 + D-Ribulose 1,5-bisphosphate => 3-Phospho-D-glycerate. D-Ribulose 1,5-bisphosphate + CO2 + H2O <=> 2 3-Phospho-D-glycerate (R00024, EC 4.1.1.39). Catalysed by ribulose-bisphosphate carboxylase large chain: rbcL (C2L64_38230); ribulose-bisphosphate carboxylase small chain: C2L64_38235.
Step 2: 3-Phospho-D-glycerate <=> 3-Phospho-D-glyceroyl phosphate. ATP + 3-Phospho-D-glycerate <=> ADP + 3-Phospho-D-glyceroyl phosphate (R01512, EC 2.7.2.3). Catalysed by phosphoglycerate kinase: pgk (C2L64_02540).
Step 3: 3-Phospho-D-glyceroyl phosphate <=> D-Glyceraldehyde 3-phosphate. D-Glyceraldehyde 3-phosphate + Orthophosphate + NAD+ <=> 3-Phospho-D-glyceroyl phosphate + NADH + H+ (R01061, EC 1.2.1.12). Catalysed by glyceraldehyde 3-phosphate dehydrogenase (phosphorylating): gap (C2L64_15515).
Step 4: D-Glyceraldehyde 3-phosphate <=> Glycerone phosphate (R01015, EC 5.3.1.1). Catalysed by triosephosphate isomerase (TIM): C2L64_11465.
Step 5: D-Glyceraldehyde 3-phosphate + Glycerone phosphate <=> D-Fructose 1,6-bisphosphate. D-Fructose 1,6-bisphosphate <=> Glycerone phosphate + D-Glyceraldehyde 3-phosphate (R01068, EC 4.1.2.13). Catalysed by fructose-bisphosphate aldolase, class I: C2L64_22310; fructose-bisphosphate aldolase, class II: C2L64_02550.
Step 6: D-Fructose 1,6-bisphosphate => D-Fructose 6-phosphate. D-Fructose 1,6-bisphosphate + H2O <=> D-Fructose 6-phosphate + Orthophosphate (R00762, EC 3.1.3.11). Catalysed by fructose-1,6-bisphosphatase I / sedoheptulose-1,7-bisphosphatase: C2L64_21840, C2L64_38245; fructose-1,6-bisphosphatase I: C2L64_03820.
Step 7: D-Fructose 6-phosphate + D-Glyceraldehyde 3-phosphate <=> D-Erythrose 4-phosphate + D-Xylulose 5-phosphate (R01067, EC 2.2.1.1). Catalysed by transketolase: C2L64_13915, C2L64_13920, tkt (C2L64_15520), C2L64_42955, C2L64_42960.
Step 8: D-Erythrose 4-phosphate + Glycerone phosphate => Sedoheptulose 1,7-bisphosphate. Sedoheptulose 1,7-bisphosphate <=> Glycerone phosphate + D-Erythrose 4-phosphate (R01829, EC 4.1.2.13). Catalysed by fructose-bisphosphate aldolase, class I: C2L64_22310; fructose-bisphosphate aldolase, class II: C2L64_02550.
Step 9: From the product of step 7: D-Erythrose 4-phosphate + D-Fructose 6-phosphate <=> Sedoheptulose 7-phosphate + D-Glyceraldehyde 3-phosphate. Sedoheptulose 7-phosphate + D-Glyceraldehyde 3-phosphate <=> D-Erythrose 4-phosphate + D-Fructose 6-phosphate (R08575, EC 2.2.1.2). Catalysed by transaldolase: tal (C2L64_11885).
Step 10: From the product of step 8: Sedoheptulose 1,7-bisphosphate => Sedoheptulose 7-phosphate. Sedoheptulose 1,7-bisphosphate + H2O <=> Sedoheptulose 7-phosphate + Orthophosphate (R01845, EC 3.1.3.11, 3.1.3.37). Catalysed by fructose-1,6-bisphosphatase I / sedoheptulose-1,7-bisphosphatase: C2L64_21840, C2L64_38245.
Step 11: Sedoheptulose 7-phosphate + D-Glyceraldehyde 3-phosphate <=> D-Ribose 5-phosphate + D-Xylulose 5-phosphate (R01641, EC 2.2.1.1). Catalysed by transketolase: C2L64_13915, C2L64_13920, tkt, C2L64_42955, C2L64_42960.
Step 12: D-Ribose 5-phosphate <=> D-Ribulose 5-phosphate (R01056, EC 5.3.1.6). Catalysed by ribose 5-phosphate isomerase A: C2L64_09885.
Step 13: From the product of step 11: D-Xylulose 5-phosphate <=> D-Ribulose 5-phosphate. D-Ribulose 5-phosphate <=> D-Xylulose 5-phosphate (R01529, EC 5.1.3.1). Catalysed by ribulose-phosphate 3-epimerase: C2L64_16065.
Step 14: D-Ribulose 5-phosphate => D-Ribulose 1,5-bisphosphate. ATP + D-Ribulose 5-phosphate <=> ADP + D-Ribulose 1,5-bisphosphate (R01523, EC 2.7.1.19). Catalysed by phosphoribulokinase: C2L64_21845, C2L64_38250.

## Reaction sequence 2
Step 1: beta-D-Glucose 6-phosphate => D-Glucono-1,5-lactone 6-phosphate. beta-D-Glucose 6-phosphate + NADP+ <=> D-Glucono-1,5-lactone 6-phosphate + NADPH + H+ (R02736, EC 1.1.1.363, 1.1.1.49). Catalysed by glucose-6-phosphate 1-dehydrogenase: zwf (C2L64_03475), C2L64_14375, zwf (C2L64_27310). Alternatively: beta-D-Glucose 6-phosphate + NAD+ <=> D-Glucono-1,5-lactone 6-phosphate + NADH + H+ (R10907, EC 1.1.1.363). Catalysed by glucose-6-phosphate 1-dehydrogenase: zwf, C2L64_14375.
Step 2: D-Glucono-1,5-lactone 6-phosphate => 6-Phospho-D-gluconate. D-Glucono-1,5-lactone 6-phosphate + H2O <=> 6-Phospho-D-gluconate (R02035, EC 3.1.1.31). Catalysed by 6-phosphogluconolactonase: pgl (C2L64_03470); 6-phosphogluconolactonase: C2L64_11815, C2L64_37950.
Step 3: 6-Phospho-D-gluconate => D-Ribulose 5-phosphate. 6-Phospho-D-gluconate + NADP+ <=> D-Ribulose 5-phosphate + CO2 + NADPH + H+ (R01528, EC 1.1.1.44). Catalysed by 6-phosphogluconate dehydrogenase: gnd (C2L64_07955), C2L64_28185. Alternatively: 6-Phospho-D-gluconate + NAD+ <=> D-Ribulose 5-phosphate + CO2 + NADH + H+ (R10221, EC 1.1.1.343). Catalysed by 6-phosphogluconate dehydrogenase: gnd, C2L64_28185.
Step 4: D-Ribulose 5-phosphate <=> D-Xylulose 5-phosphate. Reaction R01529 (C2L64_16065), as in step 13 of reaction sequence 1.
Step 5: From the product of step 3: D-Ribulose 5-phosphate <=> D-Ribose 5-phosphate. Reaction R01056 (C2L64_09885), as in step 12 of reaction sequence 1.
Step 6: D-Ribose 5-phosphate + D-Xylulose 5-phosphate <=> Sedoheptulose 7-phosphate + D-Glyceraldehyde 3-phosphate. Reaction R01641 (C2L64_13915, C2L64_13920, tkt, C2L64_42955, C2L64_42960), as in step 11 of reaction sequence 1.
Step 7: Sedoheptulose 7-phosphate + D-Glyceraldehyde 3-phosphate <=> D-Erythrose 4-phosphate + D-Fructose 6-phosphate. Reaction R08575 (tal), as in step 9 of reaction sequence 1.
Step 8: D-Erythrose 4-phosphate + D-Xylulose 5-phosphate <=> D-Fructose 6-phosphate + D-Glyceraldehyde 3-phosphate. Reaction R01067 (C2L64_13915, C2L64_13920, tkt, C2L64_42955, C2L64_42960), as in step 7 of reaction sequence 1.
Step 9: D-Fructose 6-phosphate <=> alpha-D-Glucose 6-phosphate. alpha-D-Glucose 6-phosphate <=> D-Fructose 6-phosphate (R13199, EC 5.3.1.9). Catalysed by glucose-6-phosphate isomerase: C2L64_08745.
Step 10: alpha-D-Glucose 6-phosphate <=> beta-D-Glucose 6-phosphate (R02739, EC 5.3.1.9). Catalysed by glucose-6-phosphate isomerase: C2L64_08745.

## Reaction sequence 3
Step 1: Acetyl-CoA + Oxaloacetate <=> Citrate. Citrate + CoA <=> Acetyl-CoA + H2O + Oxaloacetate (R00351, EC 2.3.3.1, 2.3.3.5). Catalysed by citrate synthase: C2L64_21140, gltA (C2L64_23885), gltA (C2L64_31925), C2L64_39620, C2L64_43240, C2L64_43865, C2L64_49370, C2L64_49575; 2-methylcitrate synthase: C2L64_31975, C2L64_36165.
Step 2: Citrate => Isocitrate. Citrate <=> cis-Aconitate + H2O (R01325, EC 4.2.1.3). Catalysed by aconitate hydratase: acnA (C2L64_31990); aconitate hydratase 2 / 2-methylisocitrate dehydratase: acnB (C2L64_33440). Then: Isocitrate <=> cis-Aconitate + H2O (R01900, EC 4.2.1.3). Catalysed by aconitate hydratase: acnA; aconitate hydratase 2 / 2-methylisocitrate dehydratase: acnB. Alternatively: Citrate <=> Isocitrate (R01324, EC 4.2.1.3). Catalysed by aconitate hydratase: acnA; aconitate hydratase 2 / 2-methylisocitrate dehydratase: acnB.
Step 3: Isocitrate => 2-Oxoglutarate. Isocitrate + NADP+ <=> Oxalosuccinate + NADPH + H+ (R01899, EC 1.1.1.42). Catalysed by isocitrate dehydrogenase: C2L64_03130, C2L64_25760. Then: Oxalosuccinate <=> 2-Oxoglutarate + CO2 (R00268, EC 1.1.1.42). Catalysed by isocitrate dehydrogenase: C2L64_03130, C2L64_25760. Alternatively: Isocitrate + NADP+ <=> 2-Oxoglutarate + CO2 + NADPH + H+ (R00267, EC 1.1.1.42). Catalysed by isocitrate dehydrogenase: C2L64_03130, C2L64_25760. Alternatively: Isocitrate + NAD+ <=> 2-Oxoglutarate + CO2 + NADH + H+ (R00709, EC 1.1.1.41). Catalysed by isocitrate dehydrogenase (NAD+): C2L64_46880.
Step 4: 2-Oxoglutarate + Enzyme N6-(lipoyl)lysine => [Dihydrolipoyllysine-residue succinyltransferase] S-succinyldihydrolipoyllysine. 2-Oxoglutarate + Thiamin diphosphate <=> 3-Carboxy-1-hydroxypropyl-ThPP + CO2 (R00621, EC 1.2.4.2). Catalysed by 2-oxoglutarate dehydrogenase E1 component: sucA (C2L64_10045), sucA (C2L64_34040). Then: 3-Carboxy-1-hydroxypropyl-ThPP + Enzyme N6-(lipoyl)lysine <=> [Dihydrolipoyllysine-residue succinyltransferase] S-succinyldihydrolipoyllysine + Thiamin diphosphate (R03316, EC 1.2.4.2). Catalysed by 2-oxoglutarate dehydrogenase E1 component: sucA. Alternatively: 2-Oxoglutarate + Enzyme N6-(lipoyl)lysine <=> [Dihydrolipoyllysine-residue succinyltransferase] S-succinyldihydrolipoyllysine + CO2 (R01700, EC 1.2.4.2). Catalysed by 2-oxoglutarate dehydrogenase E1 component: sucA.
Step 5: [Dihydrolipoyllysine-residue succinyltransferase] S-succinyldihydrolipoyllysine => Succinyl-CoA + Enzyme N6-(dihydrolipoyl)lysine. Succinyl-CoA + Enzyme N6-(dihydrolipoyl)lysine <=> CoA + [Dihydrolipoyllysine-residue succinyltransferase] S-succinyldihydrolipoyllysine (R02570, EC 2.3.1.61). Catalysed by 2-oxoglutarate dehydrogenase E2 component (dihydrolipoamide succinyltransferase): C2L64_10040.
Step 6: Enzyme N6-(dihydrolipoyl)lysine => Enzyme N6-(lipoyl)lysine. Enzyme N6-(dihydrolipoyl)lysine + NAD+ <=> Enzyme N6-(lipoyl)lysine + NADH + H+ (R07618, EC 1.8.1.4). Catalysed by dihydrolipoyl dehydrogenase: lpdA (C2L64_05865), lpdA (C2L64_10035), C2L64_25155, lpdA (C2L64_29785).
Step 7: Succinyl-CoA <=> Succinate. ATP + Succinate + CoA <=> ADP + Orthophosphate + Succinyl-CoA (R00405, EC 6.2.1.5). Catalysed by succinyl-CoA synthetase alpha subunit: C2L64_02465, C2L64_28315; succinyl-CoA synthetase beta subunit: C2L64_02460, C2L64_28310. Alternatively: Succinyl-CoA + Acetate <=> Acetyl-CoA + Succinate (R10343, EC 2.8.3.18). Catalysed by succinyl-CoA:acetate CoA-transferase: C2L64_27675.
Step 8: Succinate <=> Fumarate. Quinone + Succinate <=> Hydroquinone + Fumarate (R02164, EC 1.3.5.1). Catalysed by succinate dehydrogenase flavoprotein subunit: C2L64_31940, C2L64_43340; succinate dehydrogenase iron-sulfur subunit: sdhB (C2L64_31935), sdhB (C2L64_43335); succinate dehydrogenase cytochrome b subunit: sdhC (C2L64_31950), sdhC (C2L64_43350); succinate dehydrogenase membrane anchor subunit: sdhD (C2L64_31945), sdhD (C2L64_43345).
Step 9: Fumarate <=> (S)-Malate. (S)-Malate <=> Fumarate + H2O (R01082, EC 4.2.1.2). Catalysed by fumarate hydratase, class I: C2L64_11080; fumarate hydratase, class II: fumC (C2L64_04405).
Step 10: (S)-Malate <=> Oxaloacetate. (S)-Malate + NAD+ <=> Oxaloacetate + NADH + H+ (R00342, EC 1.1.1.37). Catalysed by malate dehydrogenase: C2L64_31960.

## Reaction sequence 4
Step 1: Oxaloacetate + Propanoyl-CoA <=> 2-Methylcitrate. 2-Methylcitrate + CoA <=> Propanoyl-CoA + Oxaloacetate + H2O (R00931, EC 2.3.3.5). Catalysed by 2-methylcitrate synthase: C2L64_31975, C2L64_36165.
Step 2: 2-Methylcitrate => 2-Methyl-trans-aconitate. 2-Methylcitrate <=> 2-Methyl-trans-aconitate + H2O (R11263, EC 4.2.1.117). Catalysed by 2-methylcitrate dehydratase (2-methyl-trans-aconitate forming): acnD (C2L64_36160).
Step 3: 2-Methyl-trans-aconitate <=> (Z)-But-2-ene-1,2,3-tricarboxylate (R11264, EC 5.3.3.-). Catalysed by 2-methylaconitate isomerase: prpF (C2L64_36155).
* Alternative to steps 2-3: 2-Methylcitrate => (Z)-But-2-ene-1,2,3-tricarboxylate. 2-Methylcitrate <=> (Z)-But-2-ene-1,2,3-tricarboxylate + H2O (R04424, EC 4.2.1.79). Catalysed by 2-methylcitrate dehydratase: prpD (C2L64_31985), C2L64_41065.
Step 4: (Z)-But-2-ene-1,2,3-tricarboxylate <=> (2S,3R)-3-Hydroxybutane-1,2,3-tricarboxylate. (2S,3R)-3-Hydroxybutane-1,2,3-tricarboxylate <=> (Z)-But-2-ene-1,2,3-tricarboxylate + H2O (R04425, EC 4.2.1.99). Catalysed by aconitate hydratase 2 / 2-methylisocitrate dehydratase: acnB; aconitate hydratase A / 2-methylisocitrate dehydratase: acnA.
Step 5: (2S,3R)-3-Hydroxybutane-1,2,3-tricarboxylate <=> Succinate. (2S,3R)-3-Hydroxybutane-1,2,3-tricarboxylate <=> Pyruvate + Succinate (R00409, EC 4.1.3.30). Catalysed by isocitrate/methylisocitrate lyase: C2L64_06430, C2L64_20430; methylisocitrate lyase: C2L64_31970, C2L64_36170.
Step 6: Succinate <=> Fumarate. Reaction R02164 (C2L64_31940, C2L64_43340, sdhB, sdhC, sdhD), as in step 8 of reaction sequence 3.
Step 7: Fumarate <=> (S)-Malate. Reaction R01082 (C2L64_11080, fumC), as in step 9 of reaction sequence 3.
Step 8: (S)-Malate <=> Oxaloacetate. Reaction R00342 (C2L64_31960), as in step 10 of reaction sequence 3.

## Reaction sequence 5
Step 1: Glycerone phosphate <=> D-Glyceraldehyde 3-phosphate. Reaction R01015 (C2L64_11465), as in step 4 of reaction sequence 1.
Step 2: D-Glyceraldehyde 3-phosphate <=> 3-Phospho-D-glyceroyl phosphate. Reaction R01061 (gap), as in step 3 of reaction sequence 1.
Step 3: 3-Phospho-D-glyceroyl phosphate <=> 3-Phospho-D-glycerate. Reaction R01512 (pgk), as in step 2 of reaction sequence 1.
Step 4: 3-Phospho-D-glycerate <=> 2-Phospho-D-glycerate. 2-Phospho-D-glycerate <=> 3-Phospho-D-glycerate (R01518, EC 5.4.2.11). Catalysed by 2,3-bisphosphoglycerate-dependent phosphoglycerate mutase: C2L64_01510; 2,3-bisphosphoglycerate-dependent phosphoglycerate mutase: C2L64_15310.
Step 5: 2-Phospho-D-glycerate <=> Phosphoenolpyruvate. 2-Phospho-D-glycerate <=> Phosphoenolpyruvate + H2O (R00658, EC 4.2.1.11). Catalysed by enolase 1/2/3: C2L64_06030, C2L64_07785.
Step 6: Phosphoenolpyruvate => Pyruvate. ATP + Pyruvate <=> ADP + Phosphoenolpyruvate (R00200, EC 2.7.1.40). Catalysed by pyruvate kinase: pyk (C2L64_02545).

## Reaction sequence 6 (genes listed for only part of it)
Step 1: Acetyl-CoA + Oxaloacetate <=> Citrate. Reaction R00351 (C2L64_21140, gltA, C2L64_39620, C2L64_43240, C2L64_43865, C2L64_49370, C2L64_49575, C2L64_31975, C2L64_36165), as in step 1 of reaction sequence 3.
Step 2: Citrate => cis-Aconitate. Reaction R01325 (acnA, acnB), as in step 2 of reaction sequence 3.
Step 3: cis-Aconitate => Isocitrate. Reaction R01900 (acnA, acnB), as in step 2 of reaction sequence 3.
Step 4: Isocitrate => Glyoxylate. Isocitrate <=> Succinate + Glyoxylate (R00479, EC 4.1.3.1). Catalysed by isocitrate/methylisocitrate lyase: C2L64_06430, C2L64_20430.
Step 5: Acetyl-CoA + Glyoxylate => (S)-Malate. (S)-Malate + CoA <=> Acetyl-CoA + H2O + Glyoxylate (R00472, EC 2.3.3.9). Catalysed by malate synthase: C2L64_06410, C2L64_36755. Alternatively: L-Malyl-CoA <=> Acetyl-CoA + Glyoxylate (R00473, EC 4.1.3.24). Catalysed by malyl-CoA/(S)-citramalyl-CoA lyase: C2L64_21705. Then: L-Malyl-CoA + H2O <=> (S)-Malate + CoA (R10612). No gene is listed for this reaction.
Step 6: (S)-Malate <=> Oxaloacetate. Reaction R00342 (C2L64_31960), as in step 10 of reaction sequence 3.

## Reaction sequence 7
Step 1: beta-D-Glucose 6-phosphate => D-Glucono-1,5-lactone 6-phosphate. Reaction R02736 (zwf, C2L64_14375), as in step 1 of reaction sequence 2.
Step 2: D-Glucono-1,5-lactone 6-phosphate => 6-Phospho-D-gluconate. Reaction R02035 (pgl, C2L64_11815, C2L64_37950), as in step 2 of reaction sequence 2.
Step 3: 6-Phospho-D-gluconate => 2-Dehydro-3-deoxy-6-phospho-D-gluconate. 6-Phospho-D-gluconate <=> 2-Dehydro-3-deoxy-6-phospho-D-gluconate + H2O (R02036, EC 4.2.1.12). Catalysed by phosphogluconate dehydratase: C2L64_15425.
Step 4: 2-Dehydro-3-deoxy-6-phospho-D-gluconate <=> D-Glyceraldehyde 3-phosphate + Pyruvate (R05605, EC 4.1.2.14). Catalysed by 2-dehydro-3-deoxyphosphogluconate aldolase / (4S)-4-hydroxy-2-oxoglutarate aldolase: C2L64_15420.

## Reaction sequence 8
Step 1: Glycine + Lipoylprotein <=> [Protein]-S8-aminomethyldihydrolipoyllysine + CO2 (R03425, EC 1.4.4.2). Catalysed by glycine cleavage system P protein (glycine dehydrogenase): gcvP (C2L64_17805).
Step 2: [Protein]-S8-aminomethyldihydrolipoyllysine + Tetrahydrofolate <=> Dihydrolipoylprotein + 5,10-Methylenetetrahydrofolate + Ammonia (R04125, EC 2.1.2.10). Catalysed by glycine cleavage system T protein (aminomethyltransferase): gcvT (C2L64_17795), C2L64_21890, C2L64_21940.
Step 3: Dihydrolipoylprotein => Lipoylprotein. Dihydrolipoylprotein + NAD+ <=> Lipoylprotein + NADH + H+ (R03815, EC 1.8.1.4). Catalysed by dihydrolipoyl dehydrogenase: lpdA, C2L64_25155.
Step 4: From the substrate of step 2: Glycine + Tetrahydrofolate => Ammonia + 5,10-Methylenetetrahydrofolate. Glycine + Tetrahydrofolate + NAD+ <=> 5,10-Methylenetetrahydrofolate + Ammonia + CO2 + NADH + H+ (R01221, EC 1.4.1.27). Catalysed by glycine cleavage system P protein (glycine dehydrogenase): gcvP; dihydrolipoyl dehydrogenase: lpdA, C2L64_25155; glycine cleavage system T protein (aminomethyltransferase): gcvT, C2L64_21890, C2L64_21940; glycine cleavage system H protein: gcvH (C2L64_17800).

## Reaction sequence 9
Step 1: 3-Phospho-D-glycerate => 3-Phosphonooxypyruvate. 3-Phospho-D-glycerate + NAD+ <=> 3-Phosphonooxypyruvate + NADH + H+ (R01513, EC 1.1.1.95). Catalysed by D-3-phosphoglycerate dehydrogenase / 2-oxoglutarate reductase: C2L64_00125, C2L64_07805, C2L64_49480.
Step 2: 3-Phosphonooxypyruvate => O-Phospho-L-serine. O-Phospho-L-serine + 2-Oxoglutarate <=> 3-Phosphonooxypyruvate + L-Glutamate (R04173, EC 2.6.1.52). Catalysed by phosphoserine aminotransferase: C2L64_04115.
Step 3: O-Phospho-L-serine => L-Serine. O-Phospho-L-serine + H2O <=> L-Serine + Orthophosphate (R00582, EC 3.1.3.3). Catalysed by phosphoserine phosphatase: serB (C2L64_08975).

## Reaction sequence 10
Step 1: L-Serine => O-Acetyl-L-serine. L-Serine + Acetyl-CoA <=> O-Acetyl-L-serine + CoA (R00586, EC 2.3.1.30). Catalysed by serine O-acetyltransferase: cysE (C2L64_06265), C2L64_19755, C2L64_38855.
Step 2: O-Acetyl-L-serine + Hydrogen sulfide => L-Cysteine. O-Acetyl-L-serine + Hydrogen sulfide <=> L-Cysteine + Acetate (R00897, EC 2.5.1.47). Catalysed by cysteine synthase: cysK (C2L64_29705), C2L64_39585.

## Reaction sequence 11
Step 1: Acetyl-CoA <=> Acetyl phosphate. Acetyl-CoA + Orthophosphate <=> CoA + Acetyl phosphate (R00230, EC 2.3.1.8). Catalysed by phosphate acetyltransferase: C2L64_28855.
Step 2: Acetyl phosphate <=> Acetate. ATP + Acetate <=> ADP + Acetyl phosphate (R00315, EC 2.7.2.1). Catalysed by acetate kinase: C2L64_28860.

## Reaction sequence 12 (genes listed for only part of it)
Step 1: alpha-D-Glucose => alpha-D-Glucose 6-phosphate. ATP + alpha-D-Glucose <=> ADP + alpha-D-Glucose 6-phosphate (R01786, EC 2.7.1.2). Catalysed by glucokinase: C2L64_03465. Alternatively: Polyphosphate + alpha-D-Glucose <=> Polyphosphate + alpha-D-Glucose 6-phosphate (R02189, EC 2.7.1.63). Catalysed by polyphosphate glucokinase: C2L64_14370.
Step 2: alpha-D-Glucose 6-phosphate <=> D-Fructose 6-phosphate. Reaction R13199 (C2L64_08745), as in step 9 of reaction sequence 2.
Step 3: D-Fructose 6-phosphate => D-Fructose 1,6-bisphosphate. Reaction R00756 or R05805. No gene is listed for this step.
Step 4: D-Fructose 1,6-bisphosphate <=> Glycerone phosphate + D-Glyceraldehyde 3-phosphate. Reaction R01068 (C2L64_22310, C2L64_02550), as in step 5 of reaction sequence 1.
Step 5: Glycerone phosphate <=> D-Glyceraldehyde 3-phosphate. Reaction R01015 (C2L64_11465), as in step 4 of reaction sequence 1.
Step 6: D-Glyceraldehyde 3-phosphate <=> 3-Phospho-D-glyceroyl phosphate. Reaction R01061 (gap), as in step 3 of reaction sequence 1.
Step 7: 3-Phospho-D-glyceroyl phosphate <=> 3-Phospho-D-glycerate. Reaction R01512 (pgk), as in step 2 of reaction sequence 1.
Step 8: 3-Phospho-D-glycerate <=> 2-Phospho-D-glycerate. Reaction R01518 (C2L64_01510, C2L64_15310), as in step 4 of reaction sequence 5.
Step 9: 2-Phospho-D-glycerate <=> Phosphoenolpyruvate. Reaction R00658 (C2L64_06030, C2L64_07785), as in step 5 of reaction sequence 5.
Step 10: Phosphoenolpyruvate => Pyruvate. Reaction R00200 (pyk), as in step 6 of reaction sequence 5.

## Reaction sequence 13 (genes listed for only part of it)
Step 1: Glycine => L-Serine. 5,10-Methylenetetrahydrofolate + Glycine + H2O <=> Tetrahydrofolate + L-Serine (R00945, EC 2.1.2.1). Catalysed by glycine hydroxymethyltransferase: glyA (C2L64_14610), glyA (C2L64_21735), glyA (C2L64_23070), glyA (C2L64_26950), glyA (C2L64_34980).
Step 2: L-Serine => Hydroxypyruvate. L-Serine + Glyoxylate <=> Hydroxypyruvate + Glycine (R00588, EC 2.6.1.45). Catalysed by alanine-glyoxylate transaminase / serine-glyoxylate transaminase / serine-pyruvate transaminase: C2L64_14500, C2L64_21730, C2L64_32525.
Step 3: Hydroxypyruvate => D-Glycerate. D-Glycerate + NAD+ <=> Hydroxypyruvate + NADH + H+ (R01388, EC 1.1.1.29). Catalysed by glycerate dehydrogenase: C2L64_21725, C2L64_35785.
Step 4: D-Glycerate => 2-Phospho-D-glycerate. Reaction R08572. No gene is listed for this step.
Step 5: 2-Phospho-D-glycerate <=> Phosphoenolpyruvate. Reaction R00658 (C2L64_06030, C2L64_07785), as in step 5 of reaction sequence 5.
Step 6: Phosphoenolpyruvate => Oxaloacetate. Orthophosphate + Oxaloacetate <=> H2O + Phosphoenolpyruvate + CO2 (R00345, EC 4.1.1.31). Catalysed by phosphoenolpyruvate carboxylase: C2L64_12250, C2L64_21710.
Step 7: Oxaloacetate <=> (S)-Malate. Reaction R00342 (C2L64_31960), as in step 10 of reaction sequence 3.
Step 8: (S)-Malate => L-Malyl-CoA. ATP + (S)-Malate + CoA <=> ADP + Orthophosphate + L-Malyl-CoA (R01256, EC 6.2.1.9). Catalysed by malate-CoA ligase subunit alpha: C2L64_21715; malate-CoA ligase subunit beta: C2L64_21720.
Step 9: L-Malyl-CoA <=> Glyoxylate. Reaction R00473 (C2L64_21705), as in step 5 of reaction sequence 6.
Step 10: Glyoxylate => Glycine. Reaction R00588 (C2L64_14500, C2L64_21730, C2L64_32525), as in step 2 of reaction sequence 13.

## Reaction sequence 14 (genes listed for only part of it)
Step 1: D-Ribulose 1,5-bisphosphate => 2-Phosphoglycolate + 3-Phospho-D-glycerate. D-Ribulose 1,5-bisphosphate + Oxygen <=> 3-Phospho-D-glycerate + 2-Phosphoglycolate (R03140, EC 4.1.1.39). Catalysed by ribulose-bisphosphate carboxylase large chain: rbcL; ribulose-bisphosphate carboxylase small chain: C2L64_38235.
Step 2: 2-Phosphoglycolate => Glycolate. Reaction R01334. No gene is listed for this step.
Step 3: Glycolate + Oxygen => Glyoxylate + Hydrogen peroxide. Reaction R00475. No gene is listed for this step.
Step 4: Hydrogen peroxide => Oxygen. 2 Hydrogen peroxide <=> Oxygen + 2 H2O (R00009, EC 1.11.1.6). Catalysed by catalase: C2L64_07440, C2L64_15115, C2L64_19240, C2L64_26055, C2L64_28400, C2L64_29750, C2L64_39675.
Step 5: From the product of step 3: Glyoxylate + L-Glutamate => 2-Oxoglutarate + Glycine. Glycine + 2-Oxoglutarate <=> Glyoxylate + L-Glutamate (R00372, EC 2.6.1.44). Catalysed by alanine-glyoxylate transaminase / serine-glyoxylate transaminase / serine-pyruvate transaminase: C2L64_14500, C2L64_21730, C2L64_32525.
* Alternative to step 5: Glyoxylate => Glycine. L-Alanine + Glyoxylate <=> Pyruvate + Glycine (R00369, EC 2.6.1.44). Catalysed by alanine-glyoxylate transaminase / serine-glyoxylate transaminase / serine-pyruvate transaminase: C2L64_14500, C2L64_21730, C2L64_32525.
Step 6: Glycine => L-Serine. Reaction R00945 (glyA), as in step 1 of reaction sequence 13.
Step 7: L-Serine + Glyoxylate => Hydroxypyruvate + Glycine. Reaction R00588 (C2L64_14500, C2L64_21730, C2L64_32525), as in step 2 of reaction sequence 13.
Step 8: Hydroxypyruvate => D-Glycerate. Reaction R01388 (C2L64_21725, C2L64_35785), as in step 3 of reaction sequence 13.
Step 9: D-Glycerate => 3-Phospho-D-glycerate. Reaction R01514. No gene is listed for this step.
Step 10: From the product of step 7: Glycine => Ammonia. Reaction R01221 (gcvP, lpdA, C2L64_25155, gcvT, C2L64_21890, C2L64_21940, gcvH), as in step 4 of reaction sequence 8.

## Further reactions
* Acetyl-CoA => Malonyl-CoA. ATP + Acetyl-CoA + HCO3- <=> ADP + Orthophosphate + Malonyl-CoA (R00742, EC 6.4.1.2). Catalysed by acetyl-CoA carboxylase, biotin carboxylase subunit: accC (C2L64_15680); acetyl-CoA carboxylase carboxyl transferase subunit alpha: C2L64_06300; acetyl-CoA carboxylase carboxyl transferase subunit beta: C2L64_31860; acetyl-CoA carboxylase biotin carboxyl carrier protein: C2L64_15675.
* (R)-Methylmalonyl-CoA <=> Succinyl-CoA (R00833, EC 5.4.99.2). Catalysed by methylmalonyl-CoA mutase: C2L64_39985; methylmalonyl-CoA mutase, N-terminal domain: C2L64_41920; methylmalonyl-CoA mutase, C-terminal domain: C2L64_41915.
* Propanoyl-CoA <=> L-erythro-3-Methylmalyl-CoA. Propanoyl-CoA + Glyoxylate <=> L-erythro-3-Methylmalyl-CoA (R00934, EC 4.1.3.24). Catalysed by malyl-CoA/(S)-citramalyl-CoA lyase: C2L64_21705.
* (3S)-Citramalyl-CoA <=> Acetyl-CoA + Pyruvate (R00237, EC 4.1.3.25). Catalysed by malyl-CoA/(S)-citramalyl-CoA lyase: C2L64_21705.
* Crotonoyl-CoA <=> (S)-3-Hydroxybutanoyl-CoA. (S)-3-Hydroxybutanoyl-CoA <=> Crotonoyl-CoA + H2O (R03026, EC 4.2.1.150). Catalysed by short-chain-enoyl-CoA hydratase: C2L64_35305, C2L64_41925, C2L64_51595.
* (S)-3-Hydroxybutanoyl-CoA <=> Acetoacetyl-CoA. (S)-3-Hydroxybutanoyl-CoA + NAD+ <=> Acetoacetyl-CoA + NADH + H+ (R01975, EC 1.1.1.35). Catalysed by 3-hydroxyacyl-CoA dehydrogenase: C2L64_02165, C2L64_08700, C2L64_41860, C2L64_44210.
* Acetoacetyl-CoA <=> Acetyl-CoA. 2 Acetyl-CoA <=> CoA + Acetoacetyl-CoA (R00238, EC 2.3.1.9). Catalysed by acetyl-CoA C-acetyltransferase: C2L64_01150, C2L64_08690, C2L64_08990, C2L64_09025, C2L64_09955, C2L64_20010, C2L64_41855, C2L64_47575.
* Pyruvate => Phosphoenolpyruvate. ATP + Pyruvate + H2O <=> AMP + Phosphoenolpyruvate + Orthophosphate (R00199, EC 2.7.9.2). Catalysed by pyruvate, water dikinase: C2L64_06675.
* Acetoacetyl-CoA <=> (R)-3-Hydroxybutanoyl-CoA. (R)-3-Hydroxybutanoyl-CoA + NADP+ <=> Acetoacetyl-CoA + NADPH + H+ (R01977, EC 1.1.1.36). Catalysed by acetoacetyl-CoA reductase: C2L64_09020, C2L64_31090, C2L64_37045, C2L64_45300, C2L64_47570, C2L64_50915, C2L64_51385.
* (R)-3-Hydroxybutanoyl-CoA <=> Crotonoyl-CoA. (R)-3-Hydroxybutanoyl-CoA <=> Crotonoyl-CoA + H2O (R03027, EC 4.2.1.55). Catalysed by 3-hydroxybutyryl-CoA dehydratase: C2L64_24150, C2L64_42385.
* CO2 <=> Formylmethanofuran. Formylmethanofuran + 2 Oxidized ferredoxin + H2O <=> Methanofuran + 2 Reduced ferredoxin + CO2 + 2 H+ (R03015, EC 1.2.7.12). Catalysed by formylmethanofuran dehydrogenase subunit A: C2L64_21755, C2L64_38185; formylmethanofuran dehydrogenase subunit B: C2L64_21760, C2L64_38190; formylmethanofuran dehydrogenase subunit C: C2L64_21745, C2L64_38175.
* Formylmethanofuran => 5-Formyl-5,6,7,8-tetrahydromethanopterin. Formylmethanofuran + 5,6,7,8-Tetrahydromethanopterin <=> Methanofuran + 5-Formyl-5,6,7,8-tetrahydromethanopterin (R03390, EC 2.3.1.101). Catalysed by formylmethanofuran--tetrahydromethanopterin N-formyltransferase: fhcD (C2L64_21750), fhcD (C2L64_38180).
* 5-Formyl-5,6,7,8-tetrahydromethanopterin <=> 5,10-Methenyltetrahydromethanopterin. 5,10-Methenyltetrahydromethanopterin + H2O <=> 5-Formyl-5,6,7,8-tetrahydromethanopterin + H+ (R03464, EC 3.5.4.27). Catalysed by methenyltetrahydromethanopterin cyclohydrolase: C2L64_21815, C2L64_38295.
* Acetate => Acetyl-CoA. ATP + Acetate + CoA <=> AMP + Diphosphate + Acetyl-CoA (R00235, EC 6.2.1.1). Catalysed by acetyl-CoA synthetase: C2L64_10990, acs (C2L64_11060), acs (C2L64_21175), C2L64_28080.
* 10-Formyltetrahydrofolate => 5,10-Methenyltetrahydrofolate. 5,10-Methenyltetrahydrofolate + H2O <=> 10-Formyltetrahydrofolate + H+ (R01655, EC 3.5.4.9). Catalysed by methylenetetrahydrofolate dehydrogenase (NADP+) / methenyltetrahydrofolate cyclohydrolase: C2L64_05825, C2L64_21695.
* 5,10-Methenyltetrahydrofolate => 5,10-Methylenetetrahydrofolate. 5,10-Methylenetetrahydrofolate + NADP+ <=> 5,10-Methenyltetrahydrofolate + NADPH (R01220, EC 1.5.1.5). Catalysed by methylenetetrahydrofolate dehydrogenase (NADP+) / methenyltetrahydrofolate cyclohydrolase: C2L64_05825, C2L64_21695.
* 5,10-Methylenetetrahydrofolate => 5-Methyltetrahydrofolate. 5-Methyltetrahydrofolate + NAD+ <=> 5,10-Methylenetetrahydrofolate + NADH + H+ (R07168, EC 1.5.1.54). Catalysed by methylenetetrahydrofolate reductase (NADH): metF (C2L64_17320).
* Propanoyl-CoA => Propenoyl-CoA. Electron-transferring flavoprotein + Propanoyl-CoA <=> Reduced electron-transferring flavoprotein + Propenoyl-CoA (R04432, EC 1.3.8.1). Catalysed by butyryl-CoA dehydrogenase: C2L64_01140.
* 3-Oxopropanoate => Acetyl-CoA. 3-Oxopropanoate + CoA + NAD+ <=> Acetyl-CoA + CO2 + NADH + H+ (R00705, EC 1.2.1.18, 1.2.1.27). Catalysed by malonate-semialdehyde dehydrogenase (acetylating) / methylmalonate-semialdehyde dehydrogenase: mmsA (C2L64_18035), mmsA (C2L64_28075), mmsA (C2L64_41130), mmsA (C2L64_41745).
* 3-Oxopropanoate => Acetyl-CoA. 3-Oxopropanoate + CoA + NADP+ <=> Acetyl-CoA + CO2 + NADPH + H+ (R00706, EC 1.2.1.18). Catalysed by malonate-semialdehyde dehydrogenase (acetylating) / methylmalonate-semialdehyde dehydrogenase: mmsA.
* 2-Dehydro-3-deoxy-D-gluconate => 2-Dehydro-3-deoxy-6-phospho-D-gluconate. ATP + 2-Dehydro-3-deoxy-D-gluconate <=> ADP + 2-Dehydro-3-deoxy-6-phospho-D-gluconate (R01541, EC 2.7.1.45). Catalysed by 2-dehydro-3-deoxygluconokinase: C2L64_07060, C2L64_08995.
* (S)-Malate <=> Pyruvate + CO2. (S)-Malate + NADP+ <=> Pyruvate + CO2 + NADPH + H+ (R00216, EC 1.1.1.40). Catalysed by malate dehydrogenase (oxaloacetate-decarboxylating)(NADP+): C2L64_15550, C2L64_17045, C2L64_33525, C2L64_39715.
* D-Ribose 5-phosphate <=> 5-Phospho-alpha-D-ribose 1-diphosphate. ATP + D-Ribose 5-phosphate <=> AMP + 5-Phospho-alpha-D-ribose 1-diphosphate (R01049, EC 2.7.6.1). Catalysed by ribose-phosphate pyrophosphokinase: C2L64_01755.
* 2-Oxoglutarate <=> L-Glutamate. L-Glutamate + NADP+ + H2O <=> 2-Oxoglutarate + Ammonia + NADPH + H+ (R00248, EC 1.4.1.3). Catalysed by glutamate dehydrogenase (NAD(P)+): C2L64_15395.
* Pyruvate => Acetyl-CoA. Pyruvate + CoA + NAD+ <=> Acetyl-CoA + CO2 + NADH + H+ (R00209, EC 1.2.1.104). Catalysed by pyruvate dehydrogenase E1 component: aceE (C2L64_05855), C2L64_10980; dihydrolipoyl dehydrogenase: lpdA, C2L64_25155; pyruvate dehydrogenase E2 component (dihydrolipoyllysine-residue acetyltransferase): aceF (C2L64_05860), C2L64_21460.
* Succinate semialdehyde <=> 4-Hydroxybutanoic acid. 4-Hydroxybutanoic acid + NAD+ <=> Succinate semialdehyde + NADH + H+ (R01644, EC 1.1.1.61). Catalysed by 4-hydroxybutyrate dehydrogenase: C2L64_05070, C2L64_35875.
* Butanoyl-CoA => Crotonoyl-CoA. Butanoyl-CoA + FAD <=> FADH2 + Crotonoyl-CoA (R01175, EC 1.3.8.1). Catalysed by butyryl-CoA dehydrogenase: C2L64_01140.
* (S)-3-Hydroxybutanoyl-CoA <=> Acetoacetyl-CoA. (S)-3-Hydroxybutanoyl-CoA + NADP+ <=> Acetoacetyl-CoA + NADPH + H+ (R01976, EC 1.1.1.157). Catalysed by 3-hydroxybutyryl-CoA dehydrogenase: C2L64_07835, C2L64_11320, C2L64_32210, C2L64_41345.
* 2-Oxoglutarate => Succinyl-CoA. 2-Oxoglutarate + CoA + NAD+ <=> Succinyl-CoA + CO2 + NADH + H+ (R08549, EC 1.2.1.105). Catalysed by 2-oxoglutarate dehydrogenase E1 component: sucA; dihydrolipoyl dehydrogenase: lpdA, C2L64_25155; 2-oxoglutarate dehydrogenase E2 component (dihydrolipoamide succinyltransferase): C2L64_10040.
* alpha-D-Glucose 6-phosphate <=> beta-D-Fructose 6-phosphate (R02740, EC 5.3.1.9). Catalysed by glucose-6-phosphate isomerase: C2L64_08745.
* L-Serine => Ammonia + Pyruvate. L-Serine <=> Pyruvate + Ammonia (R00220, EC 4.3.1.17, 4.3.1.19). Catalysed by L-serine dehydratase: C2L64_17855, C2L64_27280; threonine dehydratase: ilvA (C2L64_02075), C2L64_08890, C2L64_43410; L-serine/L-threonine ammonia-lyase: C2L64_25715.
* Formylmethanofuran => Formate. Formylmethanofuran + H2O <=> Formate + Methanofuran (R08060, EC 1.2.7.12). Catalysed by formylmethanofuran dehydrogenase subunit A: C2L64_21755, C2L64_38185; formylmethanofuran dehydrogenase subunit B: C2L64_21760, C2L64_38190; formylmethanofuran dehydrogenase subunit C: C2L64_21745, C2L64_38175.
* Formate => CO2. Formate + NAD+ <=> H+ + CO2 + NADH (R00519, EC 1.17.1.9). Catalysed by formate dehydrogenase: C2L64_25855, C2L64_43050; formate dehydrogenase major subunit: C2L64_04045, C2L64_20120, fdnG (C2L64_20125); formate dehydrogenase iron-sulfur subunit: C2L64_04050, fdxH (C2L64_20130), fdxH (C2L64_42130); formate dehydrogenase subunit delta: C2L64_04040; formate dehydrogenase subunit gamma: C2L64_04055, C2L64_20135, C2L64_42125.
* 5,10-Methylenetetrahydromethanopterin => 5,10-Methenyltetrahydromethanopterin. 5,10-Methylenetetrahydromethanopterin + NADP+ <=> 5,10-Methenyltetrahydromethanopterin + NADPH (R08059, EC 1.5.1.-). Catalysed by methylene-tetrahydromethanopterin dehydrogenase: C2L64_21825, C2L64_38305.
* Dimethylamine => Methylamine. Dimethylamine + H2O + Electron-transferring flavoprotein <=> Methylamine + Formaldehyde + Reduced electron-transferring flavoprotein (R01588, EC 1.5.8.1). Catalysed by dimethylamine/trimethylamine dehydrogenase: C2L64_21885.
* Trimethylamine => Dimethylamine. Trimethylamine + H2O + Electron-transferring flavoprotein <=> Dimethylamine + Formaldehyde + Reduced electron-transferring flavoprotein (R02511, EC 1.5.8.2). Catalysed by dimethylamine/trimethylamine dehydrogenase: C2L64_21885.
* D-Gluconic acid => 6-Phospho-D-gluconate. ATP + D-Gluconic acid <=> ADP + 6-Phospho-D-gluconate (R01737, EC 2.7.1.12). Catalysed by gluconokinase: C2L64_15410.
* Formaldehyde => Formate. S-Formylglutathione + H2O <=> Formate + Glutathione (R00527, EC 3.1.2.12). Catalysed by S-formylglutathione hydrolase: fghA (C2L64_02680).
* Formaldehyde => Formate. Formaldehyde + NAD+ + H2O <=> Formate + NADH + H+ (R00604, EC 1.2.1.46). Catalysed by glutathione-independent formaldehyde dehydrogenase: fdhA (C2L64_26975).
* Formaldehyde => Formate. S-(Hydroxymethyl)glutathione + NAD+ <=> S-Formylglutathione + NADH + H+ (R06983, EC 1.1.1.284). Catalysed by S-(hydroxymethyl)glutathione dehydrogenase / alcohol dehydrogenase: C2L64_02675.
* Formaldehyde => 5,10-Methylenetetrahydromethanopterin. 5,6,7,8-Tetrahydromethanopterin + Formaldehyde <=> 5,10-Methylenetetrahydromethanopterin + H2O (R08058, EC 4.2.1.147). Catalysed by 5,6,7,8-tetrahydromethanopterin hydro-lyase: fae (C2L64_25890), fae (C2L64_32370), fae (C2L64_38280).
* Formamide => Formate + Ammonia. Formamide + H2O <=> Formate + Ammonia (R00524, EC 3.5.1.49). Catalysed by formamidase: C2L64_33370.
* D-Glucono-1,5-lactone => D-Gluconic acid. D-Glucono-1,5-lactone + H2O <=> D-Gluconic acid (R01519, EC 3.1.1.17). Catalysed by gluconolactonase: C2L64_19705, C2L64_21025.

The pathway described above: Carbon metabolism - Paraburkholderia hospita
KEGG pathway phs01200
Class: Pathway map

Carbon metabolism is the most basic aspect of life. This map presents an overall view of central carbon metabolism, where the number of carbons is shown for each compound denoted by a circle, excluding a cofactor (CoA, CoM, THF, or THMPT) that is replaced by an asterisk. The map contains carbon utilization pathways of glycolysis (map00010), pentose phosphate pathway (map00030), and citrate cycle (map00020), and six known carbon fixation pathways (map00710 and map00720) as well as some pathways of methane metabolism (map00680). The six carbon fixation pathways are: (1) reductive pentose phosphate cycle (Calvin cycle) in plants and cyanobacteria that perform oxygenic photosynthesis, (2) reductive citrate cycle in photosynthetic green sulfur bacteria and some chemolithoautotrophs, (3) 3-hydroxypropionate bi-cycle in photosynthetic green nonsulfur bacteria, two variants of 4-hydroxybutyrate pathways in Crenarchaeota called (4) hydroxypropionate-hydroxybutyrate cycle and (5) dicarboxylate-hydroxybutyrate cycle, and (6) reductive acetyl-CoA pathway in methanogenic bacteria.

## Modules complete in this genome
* Serine biosynthesis, glycerate-3P => serine (M00020)
* Cysteine biosynthesis, serine => cysteine (M00021)
* Citrate cycle, first carbon oxidation, oxaloacetate => 2-oxoglutarate (M00010)
* Citrate cycle, second carbon oxidation, 2-oxoglutarate => oxaloacetate (M00011)
* Glyoxylate cycle (M00012)
* Glycolysis, core module involving three-carbon compounds (M00002)
* Pentose phosphate pathway (Pentose phosphate cycle) (M00004)
* PRPP biosynthesis, ribose-5P => PRPP (M00005)
* Pentose phosphate pathway, oxidative phase, glucose-6P => ribulose-5P (M00006)
* Pentose phosphate pathway, non-oxidative phase, fructose-6P => ribose-5P (M00007)
* Entner-Doudoroff pathway, glucose-6P => glyceraldehyde-3P + pyruvate (M00008)
* Citrate cycle (TCA cycle, Krebs cycle) (M00009)
* Glycine cleavage system (M00621)
* Phosphate acetyltransferase-acetate kinase pathway, acetyl-CoA => acetate (M00579)
* CAM (Crassulacean acid metabolism), dark (M00168)
* Pyruvate oxidation, pyruvate => acetyl-CoA (M00307)
* Reductive pentose phosphate cycle (Calvin cycle) (M00165)
* Methylcitrate cycle (M00982)
